Path2Models BMID000000142158: alpha-Linolenic acid metabolism
Organism: Meiothermus ruber (strain ATCC 35948 / DSM 1279 / VKM B-1258 / 21)
9 reactions and 7 genes.
The model assigns no subsystems; reactions are grouped by the KEGG pathway of their KEGG reaction, so a group may be only a fragment of its pathway. Arrows are two-way because the pipeline did not curate directions.

- H(+) + NADH(2-) + OPC8-3-ketoacyl-CoA <=> OPC8-3-hydroxyacyl-CoA + NAD(+) in the intracellular. R07890 (EC 1.1.1.211, 1.1.1.35), encoded by MetaCyc_GI6U_1502_MONOMER.
- H2O + OPC8-trans-2-enoyl-CoA <=> OPC8-3-hydroxyacyl-CoA in the intracellular. R07889 (EC 4.2.1.17, 4.2.1.74), encoded by MetaCyc_GI6U_1246_MONOMER or MetaCyc_GI6U_1838_MONOMER or MetaCyc_GI6U_1839_MONOMER or MetaCyc_GI6U_2158_MONOMER or MetaCyc_GI6U_2797_MONOMER.
- H(+) + NADH(2-) + OPC6-3-ketoacyl-CoA <=> OPC6-3-hydroxyacyl-CoA + NAD(+) in the intracellular. R07894 (EC 1.1.1.211, 1.1.1.35), encoded by MetaCyc_GI6U_1502_MONOMER.
- H2O + OPC6-trans-2-enoyl-CoA <=> OPC6-3-hydroxyacyl-CoA in the intracellular. R07893 (EC 4.2.1.17, 4.2.1.74), encoded by MetaCyc_GI6U_1246_MONOMER or MetaCyc_GI6U_1838_MONOMER or MetaCyc_GI6U_1839_MONOMER or MetaCyc_GI6U_2158_MONOMER or MetaCyc_GI6U_2797_MONOMER.
- H(+) + NADH(2-) + OPC4-3-ketoacyl-CoA <=> OPC4-3-hydroxyacyl-CoA + NAD(+) in the intracellular. R07898 (EC 1.1.1.211, 1.1.1.35), encoded by MetaCyc_GI6U_1502_MONOMER.
- H2O + OPC4-trans-2-enoyl-CoA <=> OPC4-3-hydroxyacyl-CoA in the intracellular. R07897 (EC 4.2.1.17, 4.2.1.74), encoded by MetaCyc_GI6U_1246_MONOMER or MetaCyc_GI6U_1838_MONOMER or MetaCyc_GI6U_1839_MONOMER or MetaCyc_GI6U_2158_MONOMER or MetaCyc_GI6U_2797_MONOMER.
- CoA + OPC4-3-ketoacyl-CoA <=> acetyl-CoA(4-) + jasmonoyl-CoA in the intracellular. R07899 (EC 2.3.1.16), encoded by MetaCyc_GI6U_2310_MONOMER.
- CoA + OPC6-3-ketoacyl-CoA <=> acetyl-CoA(4-) + OPC4-CoA in the intracellular. R07895 (EC 2.3.1.16), encoded by MetaCyc_GI6U_2310_MONOMER.
- CoA + OPC8-3-ketoacyl-CoA <=> acetyl-CoA(4-) + OPC6-CoA in the intracellular. R07891 (EC 2.3.1.16), encoded by MetaCyc_GI6U_2310_MONOMER.

Genes: MetaCyc_GI6U_1502_MONOMER, MetaCyc_GI6U_2310_MONOMER, MetaCyc_GI6U_1246_MONOMER, MetaCyc_GI6U_1838_MONOMER, MetaCyc_GI6U_1839_MONOMER, MetaCyc_GI6U_2158_MONOMER, MetaCyc_GI6U_2797_MONOMER